One subsystem of filtered-Reactions.tbl (DriesClose/Validation-PaRMMoSaHN), a genome-scale metabolic model of an organism or community that the file does not name: 60 reactions and 10 genes.

- H2O + NADP + 2,5-Dioxopentanoate <-> 2 H+ + 2-Oxoglutarate + NADPH in the cytosol. 2,5-dioxopentanoate:NADP+ 5-oxidoreductase (EC 1.2.1.3, 1.1.1.70), encoded by EGBHEG_12345.
- NAD + Ethanol <-> H+ + NADH + Acetaldehyde in the cytosol. Ethanol:NAD+ oxidoreductase (EC 1.1.1.1), encoded by EGBHEG_02120 or EGBHEG_22150 or EGBHEG_23635.
- H2O + NAD + Acetaldehyde -> 2 H+ + NADH + Acetate in the cytosol. Acetaldehyde:NAD+ oxidoreductase (EC 1.2.1.3, 1.1.1.70), encoded by EGBHEG_12345.
- H2O + NADP + Acetaldehyde -> 2 H+ + NADPH + Acetate in the cytosol. aldehyde dehydrogenase, putative / antiquitin, putative (EC 1.2.1.3, 1.1.1.70), encoded by EGBHEG_12345.
- 2 H+ + NADH + beta-Alanine <-> H2O + NAD + 3-Aminopropanal in the cytosol. 3-aminopropanal:NAD+ oxidoreductase (EC 1.2.1.3, 1.1.1.70), encoded by EGBHEG_12345.
- NAD + Glycerol <-> H+ + NADH + D-Glyceraldehyde in the cytosol. Glycerol:NAD+ oxidoreductase (EC 1.1.1.1), encoded by EGBHEG_00935 or EGBHEG_01455 or EGBHEG_02120 or EGBHEG_03285 or EGBHEG_11475 or EGBHEG_22150 or EGBHEG_23635.
- H2O + NAD + D-Glyceraldehyde -> 2 H+ + NADH + Glycerate in the cytosol. D-Glyceraldehyde:NAD+ oxidoreductase (EC 1.2.1.3, 1.1.1.70), encoded by EGBHEG_12345.
- H2O + NADP + 4-Aminobutanal -> 2 H+ + NADPH + GABA in the cytosol. 4-Aminobutyraldehyde:NAD+ oxidoreductase (EC 1.2.1.3, 1.1.1.70), encoded by EGBHEG_12345.
- NAD + Retinol <-> H+ + NADH + Retinal in the cytosol. Retinol:NAD+ oxidoreductase (EC 1.1.1.1), encoded by EGBHEG_02120 or EGBHEG_22150 or EGBHEG_23635.
- H2O + O2 + Tryptamine -> H2O2 + NH3 + Indoleacetaldehyde in the cytosol. Tryptamine:oxygen oxidoreductase(deaminating)(flavin-containing) (EC 1.4.3.4, 1.4.3.9), encoded by EGBHEG_07350.
- H2O + NAD + Indoleacetaldehyde <-> 2 H+ + NADH + Indoleacetate in the cytosol. Indole-3-acetaldehyde:NAD+ oxidoreductase (EC 1.2.1.3, 1.1.1.70), encoded by EGBHEG_12345.
- H+ + NADH + Propanal <-> NAD + Optal in the cytosol. Propane-1,3-diol:NAD+ 1-oxidoreductase (EC 1.1.1.1), encoded by EGBHEG_02120 or EGBHEG_09470 or EGBHEG_12345 or EGBHEG_22150 or EGBHEG_23635.
- H2O + O2 + Tyramine -> H2O2 + NH3 + 4-Hydroxyphenylacetaldehyde in the cytosol. Tyramine:oxygen oxidoreductase(deaminating)(flavin-containing) (EC 1.4.3.4, 1.4.3.9), encoded by EGBHEG_07350.
- NAD + Tyrosol <-> H+ + NADH + 4-Hydroxyphenylacetaldehyde in the cytosol. 4-Hydroxyphenylethanol:NAD+ oxidoreductase (EC 1.1.1.1), encoded by EGBHEG_02120 or EGBHEG_22150 or EGBHEG_23635.
- H2O + O2 + Aminoacetone -> H2O2 + NH3 + 2-Oxopropanal in the cytosol. Aminoacetone:oxygen oxidoreductase(deaminating)(flavin-containing) (EC 1.4.3.4, 1.4.3.9), encoded by EGBHEG_07350.
- H2O + NAD + 2-Oxopropanal -> 2 H+ + Pyruvate + NADH in the cytosol. ALDEHYDE DEHYDROGENASE (EC 1.2.1.3, 1.1.1.70), encoded by EGBHEG_12345.
- H2O + O2 + Arterenol -> H2O2 + NH3 + 3,4-Dihydroxymandelaldehyde in the cytosol. 4-[(1R)-2-Amino-1-hydroxyethyl]-1,2-benzenediol:oxygen oxidoreductase(deaminating)(flavin-containing) (EC 1.4.3.4, 1.4.3.9), encoded by EGBHEG_07350.
- NAD + 3,4-Dihydroxyphenylethyleneglycol <-> H+ + NADH + 3,4-Dihydroxymandelaldehyde in the cytosol. 3,4-Dihydroxyphenylethyleneglycol:NAD+ oxidoreductase (EC 1.1.1.1), encoded by EGBHEG_02120 or EGBHEG_22150 or EGBHEG_23635.
- H2O + NAD + 3,4-Dihydroxymandelaldehyde <-> 2 H+ + NADH + Dihydroxymandelic acid in the cytosol. 3,4-Dihydroxymandelaldehyde:NAD+ oxidoreductase (EC 1.2.1.3, 1.1.1.70), encoded by EGBHEG_12345.
- H2O + NAD + 4-Aminobutanal -> 2 H+ + NADH + GABA in the cytosol. 4-aminobutanal:NAD+ 1-oxidoreductase (EC 1.2.1.3, 1.1.1.70), encoded by EGBHEG_12345.
- NAD + 2-phenylethanol <-> H+ + NADH + alpha-Tolualdehyde in the cytosol. Phenylethylalcohol:NAD+ oxidoreductase (EC 1.1.1.1), encoded by EGBHEG_02120 or EGBHEG_22150 or EGBHEG_23635.
- H2O + O2 + Phenethylamine -> H2O2 + NH3 + alpha-Tolualdehyde in the cytosol. Phenethylamine:oxygen oxidoreductase (deaminating) (EC 1.4.3.4, 1.4.3.9), encoded by EGBHEG_07350.
- H2O + O2 + Serotonin -> H2O2 + NH3 + 5-Hydroxyindoleacetaldehyde in the cytosol. 5-Hydroxytryptamine:oxygen oxidoreductase(deaminating)(flavin-containing) (EC 1.4.3.4, 1.4.3.9), encoded by EGBHEG_07350.
- H2O + NAD + 5-Hydroxyindoleacetaldehyde <-> 2 H+ + NADH + 5-Hydroxyindoleacetate in the cytosol. 5-Hydroxyindoleacetaldehyde:NAD+ oxidoreductase (EC 1.2.1.3, 1.1.1.70), encoded by EGBHEG_12345.
- H2O + O2 + L-Adrenaline -> H2O2 + 3,4-Dihydroxymandelaldehyde + Methanamine in the cytosol. 4-[(1R)-1-Hydroxy-2-(methylamino)ethyl]-1,2-benzenediol:oxygen oxidoreductase(deaminating)(flavin-containing) (EC 1.4.3.4, 1.4.3.9), encoded by EGBHEG_07350.
- H2O + NAD + 2-Propyn-1-al <-> 2 H+ + NADH + Propynoate in the cytosol. 2-Propyn-1-al:NAD+ oxidoreductase (EC 1.2.1.3, 1.1.1.70), encoded by EGBHEG_12345.
- 2 H2O + NAD + Glucurone -> 3 H+ + NADH + D-Glucarate in the cytosol. D-Glucuronolactone:NAD+ oxidoreductase (EC 1.2.1.3, 1.1.1.70), encoded by EGBHEG_12345.
- H2O + NAD + 4-Trimethylammoniobutanal <-> 2 H+ + NADH + gamma-butyrobetaine in the cytosol. 4-Trimethylammoniobutanal:NAD+ 1-oxidoreductase (EC 1.2.1.3, 1.1.1.70), encoded by EGBHEG_12345.
- H2O + NAD + 3-Oxo-2-methylpropanoate <-> 2 H+ + NADH + Methylmalonate in the cytosol. (S)-Methylmalonate semialdehyde:NAD+ oxidoreductase (EC 1.2.1.3, 1.1.1.70), encoded by EGBHEG_12345.
- H2O + O2 + N-Acetylputrescine -> H2O2 + NH3 + N4-Acetylaminobutanal in the cytosol. N-Acetylputrescine:oxygen oxidoreductase(deaminating)(flavin-containing) (EC 1.4.3.4, 1.4.3.9), encoded by EGBHEG_07350.
- H2O + NAD + N4-Acetylaminobutanal <-> 2 H+ + NADH + 4-Acetamidobutanoate in the cytosol. N4-Acetylaminobutanal:NAD+ oxidoreductase (EC 1.2.1.3, 1.1.1.70), encoded by EGBHEG_12345.
- H2O + NAD + Imidazole acetaldehyde <-> 2 H+ + NADH + 4-Imidazoleacetate in the cytosol. Imidazole acetaldehyde:NAD+ oxidoreductase (EC 1.2.1.3, 1.1.1.70), encoded by EGBHEG_12345.
- H2O + O2 + Dopamine -> H2O2 + NH3 + Protocatechuatealdehyde in the cytosol. 4-(2-Aminoethyl)-1,2-benzenediol:oxygen oxidoreductase(deaminating)(flavin-containing) (EC 1.4.3.4, 1.4.3.9), encoded by EGBHEG_07350.
- H2O + NAD + Protocatechuatealdehyde <-> 2 H+ + NADH + Homoprotocatechuate in the cytosol. 3,4-Dihydroxyphenylacetaldehyde:NAD+ oxidoreductase (EC 1.2.1.3, 1.1.1.70), encoded by EGBHEG_12345.
- H2O + O2 + 3-Methylhistamine -> H2O2 + NH3 + Methylimidazoleacetaldehyde in the cytosol. N-Methylhistamine:oxygen oxidoreductase (deaminating) (copper-containing) (EC 1.4.3.4, 1.4.3.9), encoded by EGBHEG_07350.
- NAD + 5beta-Cholestane-3alpha,7alpha,26-triol <-> H+ + NADH + 3alpha,7alpha-Dihydroxy-5beta-cholestan-26-al in the cytosol. rxn03282 (EC 1.1.1.1), encoded by EGBHEG_02120 or EGBHEG_22150 or EGBHEG_23635.
- H2O + NAD + 3alpha,7alpha-Dihydroxy-5beta-cholestan-26-al <-> 2 H+ + NADH + 3alpha,7alpha-Dihydroxy-5beta-cholestanate in the cytosol. 3alpha,7alpha-Dihydroxy-5beta-cholestan-26-al:NAD+ oxidoreductase (EC 1.2.1.3, 1.1.1.70), encoded by EGBHEG_12345.
- H2O + O2 + 3-Methoxytyramine -> H2O2 + NH3 + 3-Methoxy-4-hydroxyphenylacetaldehyde in the cytosol. 3-Methoxytyramine:oxygen oxidoreductase (deaminating) (copper-containing) (EC 1.4.3.4, 1.4.3.9), encoded by EGBHEG_07350.
- H2O + O2 + L-Normetanephrine -> H2O2 + NH3 + 3-Methoxy-4-hydroxyphenylglycolaldehyde in the cytosol. L-Normetanephrine:oxygen oxidoreductase (deaminating) (copper-containing) (EC 1.4.3.4, 1.4.3.9), encoded by EGBHEG_07350.
- H2O + NAD + 3-Methoxy-4-hydroxyphenylglycolaldehyde <-> 2 H+ + NADH + Vanillylmandelic acid in the cytosol. 3-Methoxy-4-hydroxyphenylglycolaldehyde:NAD+ oxidoreductase (EC 1.2.1.3, 1.1.1.70), encoded by EGBHEG_12345.
- H2O + O2 + L-Metanephrine -> H2O2 + Methanamine + 3-Methoxy-4-hydroxyphenylglycolaldehyde in the cytosol. L-Metanephrine:oxygen oxidoreductase (deaminating) (flavin-containing) (EC 1.4.3.4, 1.4.3.9), encoded by EGBHEG_07350.
- O2 + 3-Hydroxykynurenamine -> H2O2 + NH3 + Quinoline-4,8-diol in the cytosol. 3-Hydroxykynurenamine:oxygen oxidoreductase(deaminating)(flavin-containing) (EC 1.4.3.4, 1.4.3.9), encoded by EGBHEG_07350.
- O2 + 5-Hydroxykynurenamine -> H2O2 + NH3 + Quinoline-4,6-diol in the cytosol. 5-Hydroxykynurenamine:oxygen oxidoreductase(deaminating)(flavin-containing) (EC 1.4.3.4, 1.4.3.9), encoded by EGBHEG_07350.
- H2O + NAD + 2-Chloroethanal <-> 2 H+ + NADH + Chloroacetic acid in the cytosol. Chloroacetaldehyde:NAD+ oxidoreductase (EC 1.2.1.3, 1.1.1.70), encoded by EGBHEG_12345.
- NAD + Isoamyl alcohol <-> H+ + NADH + 3-Methylbutanal in the cytosol. 3-Methylbutanol:NAD(P) oxidoreductase (EC 1.1.1.1), encoded by EGBHEG_02120 or EGBHEG_22150 or EGBHEG_23635.
- H2O + NAD + Perillaldehyde <-> 2 H+ + NADH + Perillic acid in the cytosol. Aldehyde:NAD+ oxidoreductase (EC 1.2.1.3, 1.1.1.70), encoded by EGBHEG_12345.
- NAD + 1-Naphthalenemethanol <-> H+ + NADH + 1-Naphthaldehyde in the cytosol. 1-hydroxymethylnaphthalene:NAD+ oxidoreductase (EC 1.1.1.1), encoded by EGBHEG_02120 or EGBHEG_22150 or EGBHEG_23635.
- NAD + (2-Naphthyl)methanol <-> H+ + NADH + 2-Naphthaldehyde in the cytosol. (2-naphthyl)methanol:NAD+ oxidoreductase (EC 1.1.1.1), encoded by EGBHEG_02120 or EGBHEG_22150 or EGBHEG_23635.
- H+ + NADH + Chloral hydrate -> H2O + NAD + Trichloroethanol in the cytosol. Trichloroethanol:NAD+ oxidoreductase (EC 1.1.1.1), encoded by EGBHEG_02120 or EGBHEG_22150 or EGBHEG_23635.
- H2O + NAD + octanal <-> 2 H+ + NADH + octanoate in the cytosol. 1-octanal dehydrogenase (NAD+) (EC 1.2.1.3, 1.1.1.70), encoded by EGBHEG_12345.
- H2O + NAD + 1-Octanal <-> 2 H+ + NADH + octanoate in the cytosol. fatty aldehyde dehydrogenase (EC 1.2.1.3, 1.1.1.70), encoded by EGBHEG_12345.
- H+ + NADH + Aldophosphamide <-> NAD + Alcophosphamide in the cytosol. alcophosphamide:NAD+ oxidoreductase (EC 1.1.1.1), encoded by EGBHEG_02120 or EGBHEG_22150 or EGBHEG_23635.
- NAD + 2-Phenyl-1,3-propanediol monocarbamate <-> H+ + NADH + 3-Carbamoyl-2-phenylpropionaldehyde in the cytosol. 2-phenyl-1,3-propanediol monocarbamate:NAD+ oxidoreductase (EC 1.1.1.1), encoded by EGBHEG_02120 or EGBHEG_22150 or EGBHEG_23635.
- NAD + 4-Hydroxy-5-phenyltetrahydro-1,3-oxazin-2-one <-> H+ + NADH + 5-Phenyl-1,3-oxazinane-2,4-dione in the cytosol. 4-hydroxy-5-phenyltetrahydro-1,3-oxazin-2-one:NAD+ oxidoreductase (EC 1.1.1.1), encoded by EGBHEG_02120 or EGBHEG_22150 or EGBHEG_23635.
- H2O + O2 + Didemethylcitalopram -> H2O2 + NH3 + Citalopram aldehyde in the cytosol. didemethylcitalopram:oxygen oxidoreductase(deaminating)(flavin-containing) (EC 1.4.3.4, 1.4.3.9), encoded by EGBHEG_07350.
- H2O + O2 + Citalopram -> H2O2 + Citalopram aldehyde + (CH3)2NH in the cytosol. Citalopram:oxygen oxidoreductase(deaminating)(flavin-containing) (EC 1.4.3.4, 1.4.3.9), encoded by EGBHEG_07350.
- H2O + O2 + Demethylcitalopram -> H2O2 + Methanamine + Citalopram aldehyde in the cytosol. Demethylcitalopram:oxygen oxidoreductase(deaminating)(flavin-containing) (EC 1.4.3.4, 1.4.3.9), encoded by EGBHEG_07350.
- NAD + trans-3-Chloro-2-propene-1-ol <-> H+ + NADH + 3-Chloroallyl aldehyde in the cytosol. trans-3-Chloro-2-propene-1-ol:NAD+ oxidoreductase (EC 1.1.1.1), encoded by EGBHEG_02120 or EGBHEG_22150 or EGBHEG_23635.
- NAD + cis-3-Chloro-2-propene-1-ol <-> H+ + NADH + cis-3-Chloroallyl aldehyde in the cytosol. cis-3-Chloro-2-propene-1-ol:NAD+ oxidoreductase (EC 1.1.1.1), encoded by EGBHEG_02120 or EGBHEG_22150 or EGBHEG_23635.
- H2O + NAD + 3-Butyn-1-al <-> 2 H+ + NADH + 3-Butynoate in the cytosol. 3-Butyn-1-al:NAD+ oxidoreductase (EC 1.2.1.3, 1.1.1.70), encoded by EGBHEG_12345.

Genes: EGBHEG_12345, EGBHEG_02120, EGBHEG_22150, EGBHEG_23635, EGBHEG_00935, EGBHEG_01455, EGBHEG_03285, EGBHEG_11475, EGBHEG_07350, EGBHEG_09470

Subsystem: serotonin degradation